Gut microbiome atlas model msp_0856: Streptomycin biosynthesis
Organism: [Clostridium] sp. 28 17 & CAG:470 (metagenomic species pangenome msp_0856)
4 reactions.
The model file names no subsystems; reactions are grouped by the subsystem or pathway that their identifiers have in BiGG, VMH, KEGG or MetaCyc, so a group may be only a fragment of its pathway.

1. ATP:D-glucose 6-phosphotransferase, EC 2.7.1.1, 2.7.1.2
   ATP + D-Glucose → ADP + D-glucose-6-phosphate  (cytosol)

2. 1D-myo-Inositol 3-phosphate phosphahydrolase, EC 3.1.3.25
   H2O + Inositol 3-phosphate → Phosphate + H+ + L-Inositol  (cytosol)

3. dTDPglucose 4,6-hydro-lyase, EC 4.2.1.46
   dTDPglucose → H2O + dTDP-4-oxo-6-deoxy-D-glucose  (cytosol)

4. dTDP-6-deoxy-L-mannose:NADP+ 4-oxidoreductase, EC 1.1.1.133
   NADPH + H+ + dTDP-4-oxo-L-rhamnose → NADP + dTDP-rhamnose  (cytosol)